One subsystem of Model Exported from COBRA Toolbox (emilpaulitz/PCM), a genome-scale metabolic model of an organism or community that the file does not name: 15 reactions and 8 genes.

- NADP+ + Malate <-> NADPH + Oxaloacetate + H+, proton in the chloroplast. (S)-malate:NADP+ oxidoreductase (EC 1.1.1.82), encoded by ATSah_0_5G56550.
- Orthophosphate + Oxaloacetate + H+, proton -> H2O, water + CO2, carbon dioxide + Phosphoenolpyruvate in the chloroplast. phosphate:oxaloacetate carboxy-lyase (adding phosphate;phosphoenolpyruvate-forming) (EC 4.1.1.31), no gene assigned. Imported from aragem model, gpr from Uniprot
- H2O, water + [FA0705] CoA 2:0 [Acetyl coenzyme A] + 3-Methyl-2-oxobutanoate -> CoA + H+, proton + alpha-Isopropylmalate in the chloroplast. acetyl-CoA:3-methyl-2-oxobutanoate C-acetyltransferase (thioester-hydrolysing, carboxymethyl-forming); (EC 2.3.3.13), encoded by ATSah_0_1G27070 or ATSah_0_1G66120 or ATSah_0_5G29620 or ATSah_0_5G29630.
- 2 Pyruvate + H+, proton -> CO2, carbon dioxide + 2-Acetolactate in the chloroplast. pyruvate:pyruvate acetaldehydetransferase (decarboxylating); (EC 2.2.1.6), encoded by ATSah_0_3G44010.
- (R)-S-Lactoylglutathione <-> Glutathione + H+, proton + Methylglyoxal in the chloroplast. (R)-S-Lactoylglutathione methylglyoxal-lyase (isomerizing) (EC 4.4.1.5), encoded by At1g67280.
- NAD+ + CoA + Acetaldehyde <-> NADH + [FA0705] CoA 2:0 [Acetyl coenzyme A] + H+, proton in the chloroplast. acetaldehyde:NAD+ oxidoreductase (CoA-acetylating) (EC 1.2.1.10), no gene assigned. Imported from aragem model, gpr from Uniprot
- H2O, water + NAD+ + Methylglyoxal -> NADH + Pyruvate + 2 H+, proton in the chloroplast. pyruvaldehyde:NAD+ oxidoreductase; (EC 1.2.1.22, 1.2.1.23), no gene assigned. Evidence and GPR from Uniprot or BRENDA
- H2O, water + Adenosine 5-triphosphate + Pyruvate -> Orthophosphate + Adenosine 5-monophosphate + Phosphoenolpyruvate + 2 H+, proton in the chloroplast. ATP:pyruvate,water phosphotransferase (EC 2.7.9.2), no gene assigned. Evidence and GPR from Uniprot or BRENDA
- Adenosine 5-triphosphate + Pyruvate + Bicarbonate -> Adenosine 5-diphosphate + Orthophosphate + Oxaloacetate + H+, proton in the chloroplast. pyruvate:carbon-dioxide ligase (ADP-forming) (EC 6.4.1.1), no gene assigned. Evidence and GPR from Uniprot or BRENDA
- H2O, water + NADP+ + Methylglyoxal -> NADPH + Pyruvate + 2 H+, proton in the chloroplast. 2-oxopropanal:NADP+ oxidoreductase (EC 1.2.1.49), no gene assigned. Evidence and GPR from Uniprot or BRENDA
- H2O, water + NAD+ + Acetaldehyde -> NADH + Acetate + 2 H+, proton in the chloroplast. acetaldehyde:NAD+ oxidoreductase (EC 1.2.1.3, 1.2.1.5), encoded by At4g34240. Imported from aragem model, gpr from Uniprot
- H2O, water + NADP+ + Acetaldehyde -> NADPH + Acetate + 2 H+, proton in the chloroplast. acetaldehyde:NADP+ oxidoreductase (EC 1.2.1.4, 1.2.1.5), no gene assigned. Imported from aragem model, gpr from Uniprot
- Malate <-> H2O, water + Fumarate in the chloroplast. (S)-malate hydro-lyase (fumarate-forming) (EC 4.2.1.2), no gene assigned. Imported from aragem model, gpr from Uniprot
- Quinone + Succinate -> 2 H+, proton + Fumarate + Hydroquinone in the chloroplast. succinate:quinone oxidoreductase (EC 1.3.5.1), no gene assigned. Imported from aragem model, gpr from Uniprot
- NAD+ + Malate -> NADH + CO2, carbon dioxide + Pyruvate in the chloroplast. (S)-malate:NAD+ oxidoreductase (decarboxylating) (EC 1.1.1.38, 1.1.1.39), no gene assigned. Imported from aragem model, gpr from Uniprot

Genes: ATSah_0_3G44010, ATSah_0_5G56550, ATSah_0_1G27070, ATSah_0_1G66120, ATSah_0_5G29620, ATSah_0_5G29630, At4g34240, At1g67280

Subsystem: Pyruvate metabolism